Biotin metabolism in Helicobacter pylori HLJHP256
Subsystem of AGORA2 Helicobacter pylori HLJHP256, a genome-scale metabolic model of Helicobacter pylori HLJHP256, version 2.01. It holds 8 reactions and 7 genes.
Reactions are grouped by the subsystem they have in other AGORA2 strains.

1. 8-amino-7-oxononanoate synthase (AOXSr), EC 2.3.1.47
   L-alanine + H+ + Pimeloyl-CoA <=> 8-Amino-7-oxononanoate + CO2 + CoA  (cytoplasm)

2. adenosylmethionine-8-amino-7-oxononanoate transaminase (AMAOTr), EC 2.6.1.62
   8-Amino-7-oxononanoate + S-Adenosyl-L-methionine <=> S-Adenosyl-4-methylthio-2-oxobutanoate + 7,8-Diaminononanoate  (cytoplasm)
   Genes: 1214221.3.1254.peg

3. dethiobiotin synthase (DBTS), EC 6.3.3.3
   ATP + CO2 + 7,8-Diaminononanoate => ADP + Dethiobiotin + 3 H+ + phosphate  (cytoplasm)
   Genes: 1214221.3.909.peg

4. Biotin synthase (BTS4), EC 2.8.1.6
   S-Adenosyl-L-methionine + Dethiobiotin + Sulfur => Biotin + 5-Deoxyadenosine + H+ + L-methionine  (cytoplasm)
   Genes: 1214221.3.899.peg

5. Biotin sulfoxide reductase (BSORx), EC 1.-.-.-
   d-biotin d-sulfoxide + H+ + NADH => Biotin + H2O + NAD+  (cytoplasm)
   Genes: B441_RS08435

6. Biotin sulfoxide reductase (BSORy), EC 1.-.-.-
   d-biotin d-sulfoxide + H+ + NADPH => Biotin + H2O + NADP+  (cytoplasm)
   Genes: B441_RS08435

7. biotin-carboxyl-carrier-protein:carbon-dioxide ligase (ADP-forming) (BTNCLi)
   Holocarboxylase (biotin covalent bound to Lys residue of apoC) + ATP + Bicarbonate => ADP + Carboxybiotin-carboxyl-carrier protein + H+ + phosphate  (cytoplasm)
   Genes: B441_RS0106235 and unknown genes and B441_RS0106230

8. Malonyl-CoA methyltransferase BioC (MALCOAMT), EC 2.1.1.197
   S-Adenosyl-L-methionine + Malonyl-CoA => S-Adenosyl-L-homocysteine + Malonyl-CoA methyl ester  (cytoplasm)
   Genes: 1214221.3.1016_2.peg